glycolysis IV (plant cytosol) in an organism or community that the file does not name
Subsystem of MGYG000311580.gff (ParkinsonLab/ChickenGIT_modeling), a genome-scale metabolic model of an organism or community that the file does not name. It holds 34 reactions and 10 genes.

reaction | equation | compartment | EC | gene rule | PMID
ATP:pyruvate 2-O-phosphotransferase | H+ + ADP + Phosphoenolpyruvate → Pyruvate + ATP | cytosol | 2.7.1.40 | MGYG000311580_20_42343_43758 | -
GTP:pyruvate 2-O-phosphotransferase | H+ + Phosphoenolpyruvate + GDP → Pyruvate + GTP | cytosol | 2.7.1.40 | MGYG000311580_20_42343_43758 | -
UTP:pyruvate 2-O-phosphotransferase | H+ + UDP + Phosphoenolpyruvate → Pyruvate + UTP | cytosol | 2.7.1.40 | MGYG000311580_20_42343_43758 | -
UTP:D-fructose-6-phosphate 1-phosphotransferase | UTP + D-fructose-6-phosphate → H+ + UDP + D-fructose-1,6-bisphosphate | cytosol | 2.7.1.11 | MGYG000311580_20_4703_3747 or MGYG000311580_24_6297_5224 | -
D-fructose-1,6-bisphosphate D-glyceraldehyde-3-phosphate-lyase (glycerone-phosphate-forming) | D-fructose-1,6-bisphosphate ⇌ Glyceraldehyde3-phosphate + Glycerone-phosphate | cytosol | 4.1.2.13, 4.1.2.7 | MGYG000311580_2_51529_52392 | -
D-glyceraldehyde-3-phosphate aldose-ketose-isomerase | Glyceraldehyde3-phosphate ⇌ Glycerone-phosphate | cytosol | 5.3.1.1 | MGYG000311580_3_37836_37096 | -
Sedoheptulose 1,7-bisphosphate D-glyceraldehyde-3-phosphate-lyase | Sedoheptulose 1,7-bisphosphate ⇌ Glycerone-phosphate + D-Erythrose4-phosphate | cytosol | 4.1.2.13, 4.1.2.7 | MGYG000311580_2_51529_52392 | -
D-Fructose 1-phosphate D-glyceraldehyde-3-phosphate-lyase | D-fructose-1-phosphate ⇌ Glycerone-phosphate + D-Glyceraldehyde | cytosol | 4.1.2.13, 4.1.2.7 | MGYG000311580_2_51529_52392 | -
beta-D-fructose-1,6-bisphosphate D-glyceraldehyde-3-phosphate-lyase (glycerone-phosphate-forming) | 1,6-di-O-phosphonato-beta-D-fructofuranose ⇌ Glyceraldehyde3-phosphate + Glycerone-phosphate | cytosol | 4.1.2.13, 4.1.2.7 | MGYG000311580_2_51529_52392 | -
D-Glyceraldehyde-3-phosphate:NAD+ oxidoreductase(phosphorylating) | Phosphate + NAD + Glyceraldehyde3-phosphate ⇌ H+ + NADH + 1,3-Bisphospho-D-glycerate | cytosol | 1.2.1.12 | MGYG000311580_2_50057_49056 | -
ATP:3-phospho-D-glycerate 1-phosphotransferase | ATP + 3-Phosphoglycerate ⇌ ADP + 1,3-Bisphospho-D-glycerate | cytosol | 2.7.2.3 | MGYG000311580_3_39960_38713 | -
UTP:Sedoheptulose 7-phosphate 1-phosphotransferase | UTP + Sedoheptulose7-phosphate → H+ + UDP + Sedoheptulose 1,7-bisphosphate | cytosol | 2.7.1.11 | MGYG000311580_20_4703_3747 or MGYG000311580_24_6297_5224 | -
UTP:D-Tagatose 6-phosphate 1-phosphotransferase | UTP + D-Tagatose 6-phosphate → H+ + UDP + D-Tagatose 1,6-biphosphate | cytosol | 2.7.1.11 | MGYG000311580_20_4703_3747 or MGYG000311580_24_6297_5224 | -
UTP:D-fructose-6-phosphate 1-phosphotransferase | UTP + 6-O-phosphonato-beta-D-fructofuranose → H+ + UDP + 1,6-di-O-phosphonato-beta-D-fructofuranose | cytosol | 2.7.1.11 | MGYG000311580_20_4703_3747 or MGYG000311580_24_6297_5224 | -
ATP:D-fructose-6-phosphate 1-phosphotransferase | ATP + D-fructose-6-phosphate → H+ + ADP + D-fructose-1,6-bisphosphate | cytosol | 2.7.1.11 | MGYG000311580_20_4703_3747 or MGYG000311580_24_6297_5224 | -
diphosphate:D-fructose-6-phosphate 1-phosphotransferase | PPi + D-fructose-6-phosphate → H+ + Phosphate + D-fructose-1,6-bisphosphate | cytosol | 2.7.1.90 | MGYG000311580_7_71800_70649 | -
dATP:pyruvate 2-O-phosphotransferase | H+ + Phosphoenolpyruvate + dADP → Pyruvate + dATP | cytosol | 2.7.1.40 | MGYG000311580_20_42343_43758 | -
2-Phospho-D-glycerate 2,3-phosphomutase | 2-Phospho-D-glycerate ⇌ 3-Phosphoglycerate | cytosol | 5.4.2.12 | MGYG000311580_3_36930_35377 | -
ATP:Sedoheptulose 7-phosphate 1-phosphotransferase | ATP + Sedoheptulose7-phosphate → H+ + ADP + Sedoheptulose 1,7-bisphosphate | cytosol | 2.7.1.11 | MGYG000311580_20_4703_3747 or MGYG000311580_24_6297_5224 | -
dGTP:pyruvate 2-O-phosphotransferase | H+ + Phosphoenolpyruvate + dGDP → Pyruvate + dGTP | cytosol | 2.7.1.40 | MGYG000311580_20_42343_43758 | -
NTP:pyruvate O2-phosphotransferase | H+ + Phosphoenolpyruvate + NDP → Pyruvate + NTP | cytosol | 2.7.1.40 | MGYG000311580_20_42343_43758 | -
ATP:D-tagatose-6-phosphate 1-phosphotransferase | ATP + D-Tagatose 6-phosphate → H+ + ADP + D-Tagatose 1,6-biphosphate | cytosol | 2.7.1.11 | MGYG000311580_1_159624_160517 or MGYG000311580_20_4703_3747 or MGYG000311580_24_6297_5224 | -
diphosphate:beta-D-fructose-6-phosphate 1-phosphotransferase | PPi + 6-O-phosphonato-beta-D-fructofuranose → H+ + Phosphate + 1,6-di-O-phosphonato-beta-D-fructofuranose | cytosol | 2.7.1.90 | MGYG000311580_7_71800_70649 | -
ATP:D-fructose-6-phosphate 1-phosphotransferase | ATP + 6-O-phosphonato-beta-D-fructofuranose → H+ + ADP + 1,6-di-O-phosphonato-beta-D-fructofuranose | cytosol | 2.7.1.11 | MGYG000311580_20_4703_3747 or MGYG000311580_24_6297_5224 | -
CTP:pyruvate 2-O-phosphotransferase | H+ + Phosphoenolpyruvate + CDP → Pyruvate + CTP | cytosol | 2.7.1.40 | MGYG000311580_20_42343_43758 | -
CTP:D-fructose-6-phosphate 1-phosphotransferase | CTP + D-fructose-6-phosphate → H+ + CDP + D-fructose-1,6-bisphosphate | cytosol | 2.7.1.11 | MGYG000311580_20_4703_3747 or MGYG000311580_24_6297_5224 | -
CTP:Sedoheptulose 7-phosphate 1-phosphotransferase | CTP + Sedoheptulose7-phosphate → H+ + CDP + Sedoheptulose 1,7-bisphosphate | cytosol | 2.7.1.11 | MGYG000311580_20_4703_3747 or MGYG000311580_24_6297_5224 | -
CTP:D-Tagatose 6-phosphate 1-phosphotransferase | CTP + D-Tagatose 6-phosphate → H+ + CDP + D-Tagatose 1,6-biphosphate | cytosol | 2.7.1.11 | MGYG000311580_20_4703_3747 or MGYG000311580_24_6297_5224 | -
CTP:D-fructose-6-phosphate 1-phosphotransferase | CTP + 6-O-phosphonato-beta-D-fructofuranose → H+ + CDP + 1,6-di-O-phosphonato-beta-D-fructofuranose | cytosol | 2.7.1.11 | MGYG000311580_20_4703_3747 or MGYG000311580_24_6297_5224 | -
ITP:pyruvate 2-O-phosphotransferase | H+ + Phosphoenolpyruvate + IDP → Pyruvate + ITP | cytosol | 2.7.1.40 | MGYG000311580_20_42343_43758 | -
ITP:D-fructose-6-phosphate 1-phosphotransferase | ITP + D-fructose-6-phosphate → H+ + IDP + D-fructose-1,6-bisphosphate | cytosol | 2.7.1.11 | MGYG000311580_20_4703_3747 or MGYG000311580_24_6297_5224 | -
ITP:Sedoheptulose 7-phosphate 1-phosphotransferase | ITP + Sedoheptulose7-phosphate → H+ + IDP + Sedoheptulose 1,7-bisphosphate | cytosol | 2.7.1.11 | MGYG000311580_20_4703_3747 or MGYG000311580_24_6297_5224 | -
ITP:D-Tagatose 6-phosphate 1-phosphotransferase | ITP + D-Tagatose 6-phosphate → H+ + IDP + D-Tagatose 1,6-biphosphate | cytosol | 2.7.1.11 | MGYG000311580_20_4703_3747 or MGYG000311580_24_6297_5224 | -
ITP:D-fructose-6-phosphate 1-phosphotransferase | ITP + 6-O-phosphonato-beta-D-fructofuranose → H+ + IDP + 1,6-di-O-phosphonato-beta-D-fructofuranose | cytosol | 2.7.1.11 | MGYG000311580_20_4703_3747 or MGYG000311580_24_6297_5224 | -

Genes: MGYG000311580_20_42343_43758, MGYG000311580_20_4703_3747, MGYG000311580_24_6297_5224, MGYG000311580_7_71800_70649, MGYG000311580_3_37836_37096, MGYG000311580_2_50057_49056, MGYG000311580_2_51529_52392, MGYG000311580_3_39960_38713, MGYG000311580_3_36930_35377, MGYG000311580_1_159624_160517